Lactobacillus kefiranofaciens strain KR (Tjmoutinho/Lactobacillus): Anthocyanin biosynthesis
Organism: Lactobacillus kefiranofaciens
6 reactions and 1 gene.
The model file names no subsystems; reactions are grouped by the subsystem or pathway that their identifiers have in BiGG, VMH, KEGG or MetaCyc, so a group may be only a fragment of its pathway.

1. hydroxycinnamoyl-CoA:anthocyanidin 3,5-diglucoside 5-O-glucoside-6'''-O-hydroxycinnamoyltransferase, EC 2.3.1.153
   4-Coumaroyl-CoA + Pelargonin <-> CoA + Pelargonidin 3-O-beta-D-glucoside 5-O-(6-coumaroyl-beta-D-glucoside)  (cytosol)
   Genes: 267818_._6_._peg_._1323

2. hydroxycinnamoyl-CoA:anthocyanidin 3,5-diglucoside 5-O-glucoside-6'''-O-hydroxycinnamoyltransferase, EC 2.3.1.153
   Caffeoyl-CoA + Cyanin <-> CoA + Cyanidin 3-glucoside 5-caffeoylglucoside  (cytosol)
   Genes: 267818_._6_._peg_._1323

3. hydroxycinnamoyl-CoA:anthocyanidin 3,5-diglucoside 5-O-glucoside-6'''-O-hydroxycinnamoyltransferase, EC 2.3.1.153
   Caffeoyl-CoA + Delphin <-> CoA + Delphinidin 3-glucoside 5-caffoyl-glucoside  (cytosol)
   Genes: 267818_._6_._peg_._1323

4. hydroxycinnamoyl-CoA:anthocyanidin 3,5-diglucoside 5-O-glucoside-6'''-O-hydroxycinnamoyltransferase, EC 2.3.1.153
   4-Coumaroyl-CoA + Delphin <-> CoA + Delphinidin 3-O-beta-D-glucoside 5-O-(6-coumaroyl-beta-D-glucoside)  (cytosol)
   Genes: 267818_._6_._peg_._1323

5. hydroxycinnamoyl-CoA:anthocyanidin 3,5-diglucoside 5-O-glucoside-6'''-O-hydroxycinnamoyltransferase, EC 2.3.1.153
   Caffeoyl-CoA + Pelargonin <-> CoA + Pelargonidin 3-glucoside 5-caffeoylglucoside  (cytosol)
   Genes: 267818_._6_._peg_._1323

6. hydroxycinnamoyl-CoA:anthocyanidin 3,5-diglucoside 5-O-glucoside-6'''-O-hydroxycinnamoyltransferase, EC 2.3.1.153
   4-Coumaroyl-CoA + Cyanin <-> CoA + Cyanidin 3-O-beta-D-glucoside 5-O-(6-coumaroyl-beta-D-glucoside)  (cytosol)
   Genes: 267818_._6_._peg_._1323